One subsystem of AGORA 1.03 Corynebacterium kroppenstedtii DSM 44385, a genome-scale metabolic model of Corynebacterium kroppenstedtii DSM 44385: 32 reactions and 26 genes.

1. 3-hydroxyisobutyryl-CoA hydrolase, EC 3.1.2.4
   (S)-3-Hydroxyisobutyryl-CoA + Water -> 3-hydroxy-2-methylpropanoate + Coenzyme A + proton  (cytosol)
   Genes: g.2752.peg.1627 or g.2752.peg.1627

2. 3 hydroxyisobutyrate dehydrogenase
   3-hydroxy-2-methylpropanoate + Nicotinamide adenine dinucleotide -> 2-methyl-3-oxopropanoate + proton + Nicotinamide adenine dinucleotide - reduced  (cytosol)
   Genes: g.2752.peg.798 or g.2752.peg.1536

3. 3-methylbutanoyl-CoA:enzyme N6-(dihydrolipoyl)lysine
   dihydrolipoamide + Isovaleryl-CoA <-> S-(2-Methylbutanoyl)-dihydrolipoamide + Coenzyme A  (cytosol)
   Genes: g.2752.peg.1582

4. (S)-2-methylbutanoyl-CoA:enzyme N6-(dihydrolipoyl)lysine S-(2-methylbutanoyl)transferase
   2-methylbutanoyl-CoA(4-) + dihydrolipoamide <-> S-(2-Methylbutanoyl)-dihydrolipoamide + Coenzyme A  (cytosol)
   Genes: g.2752.peg.1582

5. dihydroxy-acid dehydratase (2,3-dihydroxy-3-methylbutanoate), EC 4.2.1.9
   (R)-2,3-Dihydroxy-3-methylbutanoate -> 3-methyl-2-oxobutanoate + Water  (cytosol)
   Genes: 645127.4.peg.1278

6. 3-methyl-2-oxobutanoate synthase
   3-Carboxy-3-hydroxy-4-methylpentanoate + Coenzyme A + proton <-> 3-methyl-2-oxobutanoate + Acetyl-CoA + Water  (cytosol)
   Genes: 645127.4.peg.191

7. 2-oxoisovalerate dehydrogenase (acylating; 3-methyl-2-oxobutanoate), EC 1.2.1.25
   3-methyl-2-oxobutanoate + Coenzyme A + Nicotinamide adenine dinucleotide -> carbon dioxide + isobutyryl-CoA(4-) + Nicotinamide adenine dinucleotide - reduced  (cytosol)

8. acyl-CoA dehydrogenase (Isobutiryl-CoA), EC 1.3.99.2
   2 isobutyryl-CoA(4-) + O2 -> 2 2-Methylprop-2-enoyl-CoA + 2 Water  (cytosol)
   Genes: g.2752.peg.1908 or g.2752.peg.132 or g.2752.peg.1345

9. 2-Methylpropanoyl-coa[c]:(acceptor) 2,3-oxidoreductase
   Flavin adenine dinucleotide oxidized + isobutyryl-CoA(4-) <-> 2-Methylprop-2-enoyl-CoA + Flavin adenine dinucleotide reduced  (cytosol)
   Genes: g.2752.peg.177

10. 2-methylpropanoyl-coa[c]:enzyme N6-(dihydrolipoyl)lysine
   dihydrolipoamide + isobutyryl-CoA(4-) <-> S-(2-Methylpropanoyl)-dihydrolipoamide + Coenzyme A  (cytosol)
   Genes: g.2752.peg.1582

11. Valine Transaminase, EC 2.6.1.42, 2.6.1.6
   2-Oxoglutarate + L-valine <-> 3-methyl-2-oxobutanoate + L-glutamate(1-)  (cytosol)
   Genes: 645127.4.peg.726

12. Isoleucine Transaminase, EC 2.6.1.42
   2-Oxoglutarate + L-isoleucine <-> 3-methyl-2-oxopentanoate + L-glutamate(1-)  (cytosol)
   Genes: 645127.4.peg.726

13. 2-oxoisovalerate dehydrogenase (acylating; 3-methyl-2-oxopentanoate), EC 1.2.1, 1.2.1.25
   3-methyl-2-oxopentanoate + Coenzyme A + Nicotinamide adenine dinucleotide -> 2-methylbutanoyl-CoA(4-) + carbon dioxide + Nicotinamide adenine dinucleotide - reduced  (cytosol)

14. (S)-2-methylbutanoyl-coa[c]:acceptor 2,3-oxidoreductase
   2-methylbutanoyl-CoA(4-) + Flavin adenine dinucleotide oxidized <-> 2-methylcrotonoyl-CoA(4-) + Flavin adenine dinucleotide reduced  (cytosol)
   Genes: g.2752.peg.177

15. (S)-2-methylbutanoyl-CoA:oxygen 2,3-oxidoreductase, EC 1.3.99.2
   2 2-methylbutanoyl-CoA(4-) + O2 -> 2 2-methylcrotonoyl-CoA(4-) + 2 Water  (cytosol)
   Genes: g.2752.peg.1908 or g.2752.peg.132 or g.2752.peg.1345

16. Leucine Transaminase, EC 2.6.1.42, 2.6.1.6, 2.6.1.67
   2-Oxoglutarate + L-leucine <-> 4-methyl-2-oxopentanoate + L-glutamate(1-)  (cytosol)
   Genes: 645127.4.peg.726

17. 3-isopropylmalate dehydrogenase (EC 1.1.1.85)
   3-Carboxy-2-hydroxy-4-methylpentanoate + Nicotinamide adenine dinucleotide <-> 3-Carboxy-4-methyl-2-oxopentanoate + proton + Nicotinamide adenine dinucleotide - reduced  (cytosol)
   Genes: 645127.4.peg.1269

18. 2-Oxo-4-methyl-3-carboxypentanoate decarboxylation, EC 1.1.1.85
   3-Carboxy-4-methyl-2-oxopentanoate + proton -> 4-methyl-2-oxopentanoate + carbon dioxide  (cytosol)
   Genes: g.2752.peg.134

19. 3-isopropylmalate dehydratase, EC 4.2.1.33
   3-Carboxy-2-hydroxy-4-methylpentanoate <-> 2-Isopropylmaleate + Water  (cytosol)
   Genes: 645127.4.peg.1246 or 645127.4.peg.1247

20. 2-isopropylmalate hydratase, EC 4.2.1.33
   2-Isopropylmaleate + Water <-> 3-Carboxy-3-hydroxy-4-methylpentanoate  (cytosol)
   Genes: g.2752.peg.311 or g.2752.peg.745 or (g.2752.peg.745 and g.2752.peg.311)

21. ketol-acid reductoisomerase (2,3-dihydroxy-3-methylbutanoate), EC 1.1.1.383, 1.1.1.86
   (R)-2,3-Dihydroxy-3-methylbutanoate + Nicotinamide adenine dinucleotide phosphate <-> (S)-2-Acetolactate + proton + Nicotinamide adenine dinucleotide phosphate - reduced  (cytosol)
   Genes: 645127.4.peg.1272

22. 2-Acetolactate pyruvate-lyase (carboxylating), EC 2.2.1.6
   (S)-2-Acetolactate + Thiamine diphosphate <-> Hydroxy ethyl Thiamin diphosphate + pyruvate  (cytosol)
   Genes: 645127.4.peg.1273 or 645127.4.peg.1274 or 645127.4.peg.617

23. (S)-2-Aceto-2-hydroxybutanoate pyruvate-lyase (carboxylating)
   2-Oxobutanoate + Hydroxy ethyl Thiamin diphosphate <-> (S)-2-Aceto-2-hydroxybutanoate + Thiamine diphosphate  (cytosol)
   Genes: 645127.4.peg.1273 or 645127.4.peg.1274 or 645127.4.peg.617

24. (S)-2-Aceto-2-hydroxybutanoate isomerase
   (S)-2-Aceto-2-hydroxybutanoate <-> (R)-3-Hydroxy-3-methyl-2-oxopentanoate  (cytosol)
   Genes: g.2752.peg.425 or g.2752.peg.425

25. (R)-2,3-Dihydroxy-3-methylpentanoate:NADP+ oxidoreductase
   (R)-2,3-Dihydroxy-3-methylpentanoate + Nicotinamide adenine dinucleotide phosphate <-> (R)-3-Hydroxy-3-methyl-2-oxopentanoate + proton + Nicotinamide adenine dinucleotide phosphate - reduced  (cytosol)
   Genes: g.2752.peg.425 or g.2752.peg.425

26. ketol-acid reductoisomerase (2-Acetolactate), EC 1.1.1.86
   (S)-2-Aceto-2-hydroxybutanoate + proton + Nicotinamide adenine dinucleotide phosphate - reduced <-> (R)-2,3-Dihydroxy-3-methylpentanoate + Nicotinamide adenine dinucleotide phosphate  (cytosol)
   Genes: 645127.4.peg.1272

27. Dihydroxy-acid dehydratase (2,3-dihydroxy-3-methylpentanoate), EC 4.2.1.9
   (R)-2,3-Dihydroxy-3-methylpentanoate -> 3-methyl-2-oxopentanoate + Water  (cytosol)
   Genes: 645127.4.peg.1278

28. pyruvatethiamin diphosphate acetaldehydetransferase
   proton + pyruvate + Thiamine diphosphate -> carbon dioxide + Hydroxy ethyl Thiamin diphosphate  (cytosol)
   Genes: 645127.4.peg.1273 or 645127.4.peg.1274 or 645127.4.peg.617

29. Lipoamide synthase
   S-Acetyldihydrolipoamide + Thiamine diphosphate -> Hydroxy ethyl Thiamin diphosphate + lipoamide  (cytosol)
   Genes: g.2752.peg.1138

30. (S)-2-Acetolactate isomerase
   (S)-2-Acetolactate <-> 2-Oxo-3-hydroxyisovalerate  (cytosol)
   Genes: g.2752.peg.425

31. ketol-acid reductoisomerase (2,3-dihydroxy-3-methylbutanoate)
   (R)-2,3-Dihydroxy-3-methylbutanoate + Nicotinamide adenine dinucleotide phosphate <-> 2-Oxo-3-hydroxyisovalerate + proton + Nicotinamide adenine dinucleotide phosphate - reduced  (cytosol)
   Genes: 645127.4.peg.1272

32. 2-Methylacetyl-CoA thiolase, EC 2.3.1.16, 2.3.1.9
   2-methylacetoacetyl-CoA(4-) + Coenzyme A -> Acetyl-CoA + Propanoyl-CoA  (cytosol)
   Genes: g.2752.peg.1241 or g.2752.peg.1488 or g.2752.peg.2029

Subsystem: Valine, leucine, and isoleucine metabolism